# Cardiolipin Biosynthesis CL(i-14:0/i-17:0/i-14:0/a-25:0)[rac] (PW477295)

Organism: Homo sapiens
Category: Metabolic

## Summary
Cardiolipin (CL) is an important component of the inner mitochondrial membrane where it constitutes about 20% of the total lipid composition. It is essential for the optimal function of numerous enzymes that are involved in mitochondrial energy metabolism (Wikipedia). Cardiolipin biosynthesis occurs mainly in the mitochondria, but there also exists an alternative synthesis route for CDP-diacylglycerol that takes place in the endoplasmic reticulum. This second route may supplement this pathway. All membrane-localized enzymes are coloured dark green in the image. First, dihydroxyacetone phosphate (or glycerone phosphate) from glycolysis is used by the cytosolic enzyme glycerol-3-phosphate dehydrogenase [NAD(+)] to synthesize sn-glycerol 3-phosphate. Second, the mitochondrial outer membrane enzyme glycerol-3-phosphate acyltransferase esterifies an acyl-group to the sn-1 position of sn-glycerol 3-phosphate to form 1-acyl-sn-glycerol 3-phosphate (lysophosphatidic acid or LPA). Third, the enzyme 1-acyl-sn-glycerol-3-phosphate acyltransferase converts LPA into phosphatidic acid (PA or 1,2-diacyl-sn-glycerol 3-phosphate) by esterifying an acyl-group to the sn-2 position of the glycerol backbone. PA is then transferred to the inner mitochondrial membrane to continue cardiolipin synthesis. Fourth, magnesium-dependent phosphatidate cytidylyltransferase catalyzes the conversion of PA into CDP-diacylglycerol. Fifth, CDP-diacylglycerol--glycerol-3-phosphate 3-phosphatidyltransferase synthesizes phosphatidylglycerophosphate (PGP). Sixth, phosphatidylglycerophosphatase and protein-tyrosine phosphatase dephosphorylates PGP to form phosphatidylglycerol (PG). Last, cardiolipin synthase catalyzes the synthesis of cardiolipin by transferring a phosphatidyl group from a second CDP-diacylglycerol to PG. It requires a divalent metal cation cofactor.

## Reactions among these elements
1. Dihydroxyacetone phosphate + NADH => Glycerol 3-phosphate + NAD; enzyme: Glycerol-3-phosphate dehydrogenase [NAD(+)], cytoplasmic (GPD1)
2. Isotetradecanoyl-CoA + Glycerol 3-phosphate => Coenzyme A + LysoPA(i-14:0/0:0); enzyme: Glycerol-3-phosphate acyltransferase (GPAM)
3. LysoPA(i-14:0/0:0) + Isoheptadecanoyl-CoA => PA(i-14:0/i-17:0) + Coenzyme A; enzyme: 1-Acyl-sn-glycerol-3-phosphate acyltransferase epsilon (AGPAT5)
4. Cytidine triphosphate + PA(i-14:0/i-17:0) => Pyrophosphate + CDP-DG(i-14:0/i-17:0); enzyme: Phosphatidate cytidylyltransferase 2 (CDS2)
5. CDP-DG(i-14:0/i-17:0) + Glycerol 3-phosphate => PGP(i-14:0/i-17:0) + Cytidine monophosphate; enzyme: CDP-diacylglycerol--glycerol-3-phosphate 3-phosphatidyltransferase, mitochondrial (PGS1)

## Proteins
Glycerol-3-phosphate dehydrogenase [NAD(+)], cytoplasmic (GPD1, P21695); 1-Acyl-sn-glycerol-3-phosphate acyltransferase epsilon (AGPAT5, Q9NUQ2); Phosphatidate cytidylyltransferase 2 (CDS2, O95674); CDP-diacylglycerol--glycerol-3-phosphate 3-phosphatidyltransferase, mitochondrial (PGS1, Q32NB8); Phosphatidylglycerophosphatase and protein-tyrosine phosphatase 1 (PTPMT1, Q8WUK0); Cardiolipin synthase (CRLS1, Q9UJA2); Glycerol-3-phosphate acyltransferase

## Genes in the diagram
GPAM

## Metabolites
CDP-DG(i-14:0/a-25:0); CDP-DG(i-14:0/i-17:0); Coenzyme A; Cytidine monophosphate; Cytidine triphosphate; Dihydroxyacetone phosphate; Glycerol 3-phosphate; Hydrogen Ion; Isoheptadecanoyl-CoA; Isotetradecanoyl-CoA; LysoPA(i-14:0/0:0); NAD; NADH; PA(i-14:0/i-17:0); PG(16:0/16:0); PGP(i-14:0/i-17:0); Phosphate; Pyrophosphate; Water

## References
PMID 16678169, PMID 21173190, PMID 22409430, PMID 18238778, PMID 16460752